BT (cumbof/muODE): PWY-8072
Organism: an organism or community that the file does not name
6 reactions and 3 genes.

1. alanine racemase (rxn00283_c0), EC 5.1.1.10, 5.1.1.1
   L-Alanine <=> D-Alanine  (cytosol)
   Genes: CP092641_1_2000 or CP092641_1_2040 or CP092641_1_4132

2. glutamine racemase (rxn00417_c0), EC 5.1.1.10, 5.1.1.1
   L-Glutamine <=> D-Glutamine  (cytosol)
   Genes: CP092641_1_2000 or CP092641_1_2040 or CP092641_1_4132

3. serine racemase (rxn00425_c0), EC 5.1.1.10, 5.1.1.1
   L-Serine <=> D-Serine  (cytosol)
   Genes: CP092641_1_2000 or CP092641_1_2040 or CP092641_1_4132

4. ornithine racemase (rxn00472_c0), EC 5.1.1.10, 5.1.1.1
   Ornithine <=> D-Ornithine  (cytosol)
   Genes: CP092641_1_2000 or CP092641_1_2040 or CP092641_1_4132

5. 2-Amino-3-mercaptopropionic acid racemase (rxn00652_c0), EC 5.1.1.10, 5.1.1.1
   L-Cysteine <=> D-Cysteine  (cytosol)
   Genes: CP092641_1_2000 or CP092641_1_2040 or CP092641_1_4132

6. amino-acid racemase (rxn05955_c0), EC 5.1.1.10, 5.1.1.1
   L-Amino acid <=> D-Amino acid  (cytosol)
   Genes: CP092641_1_2000 or CP092641_1_2040 or CP092641_1_4132